Fatty acid oxidation in Staphylococcus aureus subsp aureus T0131
Subsystem of AGORA2 Staphylococcus aureus subsp aureus T0131, a genome-scale metabolic model of Staphylococcus aureus subsp aureus T0131, version 2.01. It holds 9 reactions and 8 genes.

1. acetyl-CoA C-acyltransferase (butanoyl-CoA) (r), EC 2.3.1.16
   Acetyl-CoA + Butanoyl-CoA <-> 3-Oxohexanoyl-CoA + Coenzyme A  (cytosol)
   Genes: (SAT0131_RS03065 or SAT0131_RS01680 or SAT0131_RS01005) or (SAT0131_RS03065 or SAT0131_RS01680)
   MetaNetX MNXR343

2. acetyl-CoA C-acyltransferase (hexanoyl-CoA) (r), EC 2.3.1.16
   Acetyl-CoA + Hexanoyl-CoA (n-C6:0CoA) <-> 3-Oxooctanoyl-CoA + Coenzyme A  (cytosol)
   Genes: SAT0131_RS03065 or SAT0131_RS01680 or SAT0131_RS01005
   MetaNetX MNXR344

3. acetyl-CoA C-acyltransferase (octanoyl-CoA) (r), EC 2.3.1.16
   Acetyl-CoA + Octanoyl-CoA (n-C8:0CoA) <-> 3-Oxodecanoyl-CoA + Coenzyme A  (cytosol)
   Genes: SAT0131_RS01005 or SAT0131_RS03065 or SAT0131_RS01680
   MetaNetX MNXR345

4. acetyl-CoA C-acyltransferase (decanoyl-CoA) (r), EC 2.3.1.16
   Acetyl-CoA + Decanoyl-CoA (n-C10:0CoA) <-> 3-Oxododecanoyl-CoA + Coenzyme A  (cytosol)
   Genes: SAT0131_RS01680 or SAT0131_RS03065 or SAT0131_RS01005
   MetaNetX MNXR346

5. acetyl-CoA C-acyltransferase (dodecanoyl-CoA) (r), EC 2.3.1.16
   Acetyl-CoA + Dodecanoyl-CoA (n-C12:0CoA) <-> 3-Oxotetradecanoyl-CoA + Coenzyme A  (cytosol)
   Genes: SAT0131_RS01005 or SAT0131_RS01680 or SAT0131_RS03065
   MetaNetX MNXR347

6. acetyl-CoA C-acyltransferase (tetradecanoyl-CoA) (r), EC 2.3.1.16
   Acetyl-CoA + Tetradecanoyl-CoA (n-C14:0CoA) <-> 3-oxopalmitoyl-CoA(4-) + Coenzyme A  (cytosol)
   Genes: SAT0131_RS03065 or SAT0131_RS01680 or SAT0131_RS01005
   MetaNetX MNXR348

7. Acetyl Coenzyme A Carboxylase, EC 6.4.1.2
   Acetyl-CoA + ATP + Bicarbonate -> ADP + proton + Malonyl-CoA + hydrogenphosphate  (cytosol)
   Genes: SAT0131_RS08345 or SAT0131_RS08350
   Rhea 11311; KEGG R00742; MetaNetX MNXR95219

8. Malonyl Coenzyme A-Acp Transacylase, EC 2.3.1.85
   acyl carrier protein + Malonyl-CoA <-> Coenzyme A + Malonyl-[acyl-carrier protein]  (cytosol)
   Genes: SAT0131_RS06290
   MetaNetX MNXR35619

9. Acetyl Coenzyme A Acp Transacylase, EC 2.3.1.38
   acyl carrier protein + Acetyl-CoA <-> Acetyl-ACP + Coenzyme A  (cytosol)
   Genes: SAT0131_RS04965 and SAT0131_RS04970
   MetaNetX MNXR35617

Genes: SAT0131_RS03065, SAT0131_RS01680, SAT0131_RS01005, SAT0131_RS08345, SAT0131_RS08350, SAT0131_RS04965, SAT0131_RS04970, SAT0131_RS06290